Fatty Acid Degradation in an organism or community that the file does not name
Subsystem of SRR9206303.asm1 (Gibbons-Lab/2021_microbiome_course_data), a genome-scale metabolic model of an organism or community that the file does not name. It holds 5 reactions and 6 genes.
The model file names no subsystems; reactions are grouped by the subsystem or pathway that their identifiers have in BiGG, VMH, KEGG or MetaCyc, so a group may be only a fragment of its pathway.

1. Acyl-CoA dehydrogenase (butanoyl-CoA), EC 1.3.1.44, 1.3.1.9, 1.3.99.2
   Crotonoyl-CoA + H+ + NADH => Butanoyl-CoA + NAD+  (cytosol)
   Genes: k141_66_115

2. Acyl-CoA dehydrogenase (hexanoyl-CoA), EC 1.3.1.44
   H+ + Trans-Hex-2-enoyl-CoA + NADH <=> Hexanoyl-CoA (n-C6:0CoA) + NAD+  (cytosol)
   Genes: k141_66_115

3. Acyl-CoA dehydrogenase (octanoyl-CoA), EC 1.3.99.3
   NAD+ + Octanoyl-CoA (n-C8:0CoA) <=> H+ + NADH + Trans-Oct-2-enoyl-CoA  (cytosol)
   Genes: k141_66_115

4. Fatty acid  CoA ligase  tetradecanoate
   ATP + CoA + Tetradecanoate (n-C14:0) => AMP + Diphosphate + Tetradecanoyl-CoA (n-C14:0CoA)  (cytosol)
   Genes: k141_26_10 or k141_42_22 or k141_52_10 or k141_71_28 or k141_79_36

5. Acyl-CoA dehydrogenase (tetradecanoyl-CoA), EC 1.3.99.3
   NAD+ + Tetradecanoyl-CoA (n-C14:0CoA) <=> H+ + NADH + Trans-Tetradec-2-enoyl-CoA  (cytosol)
   Genes: k141_66_115